Glycine and Serine Metabolism in an organism or community that the file does not name
Subsystem of YT_bin_39_pep (JianfengLiu1/Biohydrogen_GEMs_iMeta), a genome-scale metabolic model of an organism or community that the file does not name. It holds 6 reactions and 5 genes.
The model file names no subsystems; reactions are grouped by the subsystem or pathway that their identifiers have in BiGG, VMH, KEGG or MetaCyc, so a group may be only a fragment of its pathway.

reaction | equation | compartment | EC | gene rule | PMID
PGCD: Phosphoglycerate dehydrogenase | 3-Phospho-D-glycerate + NAD+ → 3-Phosphohydroxypyruvate + H+ + NADH | cytosol | 1.1.1.95 | YT_bin_39_GM001771 | -
PSERT: Phosphoserine transaminase | 3-Phosphohydroxypyruvate + L-Glutamate → 2-Oxoglutarate + O-Phospho-L-serine | cytosol | 2.6.1.52 | YT_bin_39_GM000102 | -
PSP_L: Phosphoserine phosphatase (L-serine) | H2O + O-Phospho-L-serine → Phosphate + L-Serine | cytosol | 3.1.3.3 | - | -
GHMT2r: Glycine hydroxymethyltransferase, reversible | L-Serine + 5,6,7,8-Tetrahydrofolate ⇌ Glycine + H2O + 5,10-Methylenetetrahydrofolate | cytosol | 2.1.2.1 | YT_bin_39_GM001915 | -
GLYAT: Glycine C-acetyltransferase | Acetyl-CoA + Glycine ⇌ L-2-Amino-3-oxobutanoate + CoA | cytosol | 2.3.1.29, 2.3.1.37 | YT_bin_39_GM000007 | -
THRD: L-threonine dehydrogenase | NAD+ + L-Threonine → L-2-Amino-3-oxobutanoate + H+ + NADH | cytosol | 1.1.1.103 | YT_bin_39_GM000763 | -

Genes: YT_bin_39_GM001915, YT_bin_39_GM000007, YT_bin_39_GM001771, YT_bin_39_GM000102, YT_bin_39_GM000763